Lactobacillus fermentum strain 90 TC-4 (Tjmoutinho/Lactobacillus): Propanoate metabolism
Organism: Limosilactobacillus fermentum
8 reactions and 10 genes.
The model file names no subsystems; reactions are grouped by the subsystem or pathway that their identifiers have in BiGG, VMH, KEGG or MetaCyc, so a group may be only a fragment of its pathway.

1. (S)-2-Methyl-3-oxopropanoyl-CoA:pyruvate carboxyltransferase, EC 2.1.3.1
   Pyruvate + D-methylmalonyl-CoA <-> Oxaloacetate + Propionyl-CoA  (cytosol)
   Genes: 1613__SBML_DOT*SBML_DOT__peg_._1092

2. Malonyl-CoA:pyruvate carboxytransferase, EC 2.1.3.1
   Pyruvate + Malonyl-CoA <-> Acetyl-CoA + Oxaloacetate  (cytosol)
   Genes: 1613__SBML_DOT*SBML_DOT__peg_._1092

3. propanoyl-CoA:phosphate propanoyltransferase, EC 2.3.1.-, 2.3.1.222, 2.3.1.8
   Phosphate + Propionyl-CoA <-> CoA + Propionyl phosphate  (cytosol)
   Genes: 1613__SBML_DOT*SBML_DOT__peg_._463

4. ATP:propanoate phosphotransferase, EC 2.7.2.1, 2.7.2.15
   ATP + Propionate <-> ADP + Propionyl phosphate  (cytosol)
   Genes: 1613__SBML_DOT*SBML_DOT__peg_._356

5. 3-oxopropanoate:NADP+ oxidoreductase (CoA-malonylating), EC 1.2.1.-, 1.2.1.18, 1.2.1.75
   NADP + CoA + 3-Oxopropanoate <-> NADPH + H+ + Malonyl-CoA  (cytosol)
   Genes: 1613__SBML_DOT*SBML_DOT__peg_._1555

6. (S)-Methylmalonyl-CoA hydrolase, EC 3.1.2.17
   H2O + D-methylmalonyl-CoA <-> CoA + H+ + Methylmalonate  (cytosol)
   Genes: 1613__SBML_DOT*SBML_DOT__peg_._37

7. 2-Hydroxybutyrate:NAD+ oxidoreductase, EC 1.1.1.27
   NAD + 2-Hydroxybutyrate <-> NADH + H+ + 2-Oxobutyrate  (cytosol)
   Genes: 1613__SBML_DOT*SBML_DOT__peg_._1299 or 1613__SBML_DOT*SBML_DOT__peg_._1300 or 1613__SBML_DOT*SBML_DOT__peg_._1810 or 1613__SBML_DOT*SBML_DOT__peg_._1930 or 1613__SBML_DOT*SBML_DOT__peg_._840

8. propanoyl-CoA:formate C-propanoyltransferase, EC 2.3.1.-, 2.3.1.54
   CoA + 2-Oxobutyrate -> Formate + Propionyl-CoA  (cytosol)